# Cardiolipin Biosynthesis CL(i-13:0/i-22:0/18:2(9Z,11Z)/i-20:0) (SMP0060186, PW061135)

Organism: Homo sapiens
Category: Disease

## Summary
Cardiolipin (CL) is an important component of the inner mitochondrial membrane where it constitutes about 20% of the total lipid composition. It is essential for the optimal function of numerous enzymes that are involved in mitochondrial energy metabolism. (Wikipedia) Cardiolipin biosynthesis occurs mainly in the mitochondria, but there also exists an alternative synthesis route for CDP-diacylglycerol that takes place in the endoplasmic reticulum. This second route may supplement this pathway. All membrane-localized enzymes are coloured dark green in the image. First, dihydroxyacetone phosphate (or glycerone phosphate) from glycolysis is used by the cytosolic enzyme glycerol-3-phosphate dehydrogenase [NAD(+)] to synthesize sn-glycerol 3-phosphate. Second, the mitochondrial outer membrane enzyme glycerol-3-phosphate acyltransferase esterifies an acyl-group to the sn-1 position of sn-glycerol 3-phosphate to form 1-acyl-sn-glycerol 3-phosphate (lysophosphatidic acid or LPA). Third, the enzyme 1-acyl-sn-glycerol-3-phosphate acyltransferase converts LPA into phosphatidic acid (PA or 1,2-diacyl-sn-glycerol 3-phosphate) by esterifying an acyl-group to the sn-2 position of the glycerol backbone. PA is then transferred to the inner mitochondrial membrane to continue cardiolipin synthesis. Fourth, magnesium-dependent phosphatidate cytidylyltransferase catalyzes the conversion of PA into CDP-diacylglycerol. Fifth, CDP-diacylglycerol--glycerol-3-phosphate 3-phosphatidyltransferase synthesizes phosphatidylglycerophosphate (PGP). Sixth, phosphatidylglycerophosphatase and protein-tyrosine phosphatase dephosphorylates PGP to form phosphatidylglycerol (PG). Last, cardiolipin synthase catalyzes the synthesis of cardiolipin by transferring a phosphatidyl group from a second CDP-diacylglycerol to PG. It requires a divalent metal cation cofactor. Newly synthesized cardiolipins undergo remodeling, a process carried out by the enzyme tafazzin. A mutated tafazzin gene disrupts this post-synthetic remodeling and causes Barth syndrome (BTHS), an X-linked human disease (PMID: 16973164). BTHS patients seem to lack acyl specificity and consequently, many potential cardiolipin species can exist (PMID: 16226238).

## Reactions and transport
1. NADH + Dihydroxyacetone phosphate + Hydrogen Ion => NAD + Glycerol 3-phosphate; catalysed by Glycerol-3-phosphate dehydrogenase [NAD(+)], cytoplasmic (GPD1)
2. Isotridecanoyl-CoA + Glycerol 3-phosphate => Coenzyme A + LPA(i-13:0/0:0); catalysed by Glycerol-3-phosphate acyltransferase 1, mitochondrial (GPAM)
3. LPA(i-13:0/0:0) + Isodocosanoyl-CoA => Coenzyme A + PA(i-13:0/i-22:0); catalysed by 1-acyl-sn-glycerol-3-phosphate acyltransferase epsilon (AGPAT5)
4. Cytidine triphosphate + PA(i-13:0/i-22:0) => CDP-DG(i-13:0/i-22:0) + Pyrophosphate; catalysed by Phosphatidate cytidylyltransferase 2 (CDS2); EC 2.7.7.41
5. CDP-DG(i-13:0/i-22:0) + Glycerol 3-phosphate => Cytidine monophosphate + PGP(i-13:0/i-22:0); catalysed by CDP-diacylglycerol--glycerol-3-phosphate 3-phosphatidyltransferase, mitochondrial (PGS1); EC 2.7.8.5
6. Water + PGP(i-13:0/i-22:0) => PG(i-13:0/i-22:0) + Phosphate; catalysed by Phosphatidylglycerophosphatase and protein-tyrosine phosphatase 1 (PTPMT1)
7. PG(i-13:0/i-22:0) + CDP-DG(18:2(9Z,11Z)/i-20:0) => Cytidine monophosphate + CL(i-13:0/i-22:0/18:2(9Z,11Z)/i-20:0); catalysed by Cardiolipin synthase (CRLS1)

## Linked pathways
Glycolysis via Dihydroxyacetone phosphate

## Proteins
Phosphatidate cytidylyltransferase 2 (CDS2, O95674); Cardiolipin synthase (CRLS1, Q9UJA2); CDP-diacylglycerol--glycerol-3-phosphate 3-phosphatidyltransferase, mitochondrial (PGS1, Q32NB8); Glycerol-3-phosphate acyltransferase 1, mitochondrial (GPAM, Q9HCL2); Glycerol-3-phosphate dehydrogenase [NAD(+)], cytoplasmic (GPD1, P21695); Phosphatidylglycerophosphatase and protein-tyrosine phosphatase 1 (PTPMT1, Q8WUK0); 1-acyl-sn-glycerol-3-phosphate acyltransferase epsilon (AGPAT5, Q9NUQ2)

## Metabolites
CDP-DG(18:2(9Z,11Z)/i-20:0); CDP-DG(i-13:0/i-22:0); CL(i-13:0/i-22:0/18:2(9Z,11Z)/i-20:0); Coenzyme A; Cytidine monophosphate; Cytidine triphosphate; Dihydroxyacetone phosphate; Glycerol 3-phosphate; Hydrogen Ion; Isodocosanoyl-CoA; Isotridecanoyl-CoA; LPA(i-13:0/0:0); NAD; NADH; PA(i-13:0/i-22:0); PG(i-13:0/i-22:0); PGP(i-13:0/i-22:0); Phosphate; Pyrophosphate; Water

## References
PMID 16678169, PMID 21173190, PMID 22409430, PMID 18238778, PMID 16460752, PMID 24549054, PMID 7772607, PMID 14702039, PMID 17974005